Monobactam biosynthesis - Bacillus sp. HBCD-sjtu
KEGG pathway bahb00261
Organism: Bacillus sp. HBCD-sjtu (Prokaryotes > Bacteria > Bacilli > Bacillus)
Projected from a reference pathway through KEGG orthologs, so not all of it need apply to this organism.
Only part of this genome's gene assignments is listed here.
Class: Metabolism > Biosynthesis of other secondary metabolites

Reactions
* Sulfate => Adenylyl sulfate. ATP + Sulfate <=> Diphosphate + Adenylyl sulfate (R00529, EC 2.7.7.4). Catalysed by sulfate adenylyltransferase: sat (CU648_22060).
